A KEGG organism pathway
Organism: Sceloporus undulatus (fence lizard) (Eukaryotes > Animals > Reptiles > Squamata) (part 1 of 3)
The steps and any description are KEGG's general ones. This genome's genes are matched to them by orthology.

Reaction sequence 1
Step 1: Glycine <=> 5-Aminolevulinate. Succinyl-CoA + Glycine <=> 5-Aminolevulinate + CoA + CO2 (R00830, EC 2.3.1.37). Catalysed by 5-aminolevulinate synthase: ALAS1 (121923382), ALAS2 (121923743).
Step 2: 5-Aminolevulinate <=> Porphobilinogen. 2 5-Aminolevulinate <=> Porphobilinogen + 2 H2O (R00036, EC 4.2.1.24). Catalysed by porphobilinogen synthase: ALAD (121936638).
Step 3: Porphobilinogen <=> Hydroxymethylbilane. 4 Porphobilinogen + H2O <=> Hydroxymethylbilane + 4 Ammonia (R00084, EC 2.5.1.61). Catalysed by hydroxymethylbilane synthase: HMBS (121935193).
Step 4: Hydroxymethylbilane <=> Uroporphyrinogen III. Hydroxymethylbilane <=> Uroporphyrinogen III + H2O (R03165, EC 4.2.1.75). Catalysed by uroporphyrinogen-III synthase: UROS (121925912).
Step 5: Uroporphyrinogen III <=> Coproporphyrinogen III. Uroporphyrinogen III <=> Coproporphyrinogen III + 4 CO2 (R03197, EC 4.1.1.37). Catalysed by uroporphyrinogen decarboxylase: UROD (121928320).
Step 6: Coproporphyrinogen III <=> Protoporphyrinogen IX. Coproporphyrinogen III + Oxygen <=> Protoporphyrinogen IX + 2 CO2 + 2 H2O (R03220, EC 1.3.3.3). Catalysed by coproporphyrinogen III oxidase: CPOX (121925238).
Step 7: Protoporphyrinogen IX <=> Protoporphyrin. Protoporphyrinogen IX + 3 Oxygen <=> Protoporphyrin + 3 Hydrogen peroxide (R03222, EC 1.3.3.4). Catalysed by protoporphyrinogen/coproporphyrinogen III oxidase: PPOX (121916192).
Step 8: Protoporphyrin <=> Heme. Protoporphyrin + Fe2+ <=> Heme + 2 H+ (R00310, EC 4.98.1.1). Catalysed by protoporphyrin/coproporphyrin ferrochelatase: FECH (121922048).

Reaction sequence 2
Step 1: Acetyl-CoA <=> Acetoacetyl-CoA. 2 Acetyl-CoA <=> CoA + Acetoacetyl-CoA (R00238, EC 2.3.1.16, 2.3.1.9). Catalysed by acetyl-CoA C-acetyltransferase: ACAT1 (121926780), ACAT2 (121928482); acetyl-CoA acyltransferase 2: ACAA2 (121922842); acetyl-CoA acyltransferase: HADHB (121922379); acetyl-CoA acyltransferase 1: ACAA1 (121933061).
Step 2: Acetoacetyl-CoA + Acetyl-CoA <=> (S)-3-Hydroxy-3-methylglutaryl-CoA. (S)-3-Hydroxy-3-methylglutaryl-CoA + CoA <=> Acetyl-CoA + H2O + Acetoacetyl-CoA (R01978, EC 2.3.3.10). Catalysed by hydroxymethylglutaryl-CoA synthase: HMGCS1 (121920230), 121927995.
Step 3: (S)-3-Hydroxy-3-methylglutaryl-CoA <=> (R)-Mevalonate. (R)-Mevalonate + CoA + 2 NADP+ <=> (S)-3-Hydroxy-3-methylglutaryl-CoA + 2 NADPH + 2 H+ (R02082, EC 1.1.1.34). Catalysed by hydroxymethylglutaryl-CoA reductase (NADPH): HMGCR (121922562).
Step 4: (R)-Mevalonate <=> (R)-5-Phosphomevalonate. ATP + (R)-Mevalonate <=> ADP + (R)-5-Phosphomevalonate (R02245, EC 2.7.1.36). Catalysed by mevalonate kinase: MVK (121918725).
Step 5: (R)-5-Phosphomevalonate <=> (R)-5-Diphosphomevalonate. ATP + (R)-5-Phosphomevalonate <=> ADP + (R)-5-Diphosphomevalonate (R03245, EC 2.7.4.2). Catalysed by phosphomevalonate kinase: PMVK (121916084).
Step 6: (R)-5-Diphosphomevalonate <=> Isopentenyl diphosphate. ATP + (R)-5-Diphosphomevalonate <=> ADP + Orthophosphate + Isopentenyl diphosphate + CO2 (R01121, EC 4.1.1.33). Catalysed by diphosphomevalonate decarboxylase: MVD (121914708).
Step 7: Isopentenyl diphosphate <=> Dimethylallyl diphosphate (R01123, EC 5.3.3.2). Catalysed by isopentenyl-diphosphate Delta-isomerase: IDI1 (121934103).

Reaction sequence 3
Step 1: Dimethylallyl diphosphate + Isopentenyl diphosphate <=> Geranyl diphosphate. Dimethylallyl diphosphate + Isopentenyl diphosphate <=> Diphosphate + Geranyl diphosphate (R01658, EC 2.5.1.1). Catalysed by farnesyl diphosphate synthase: FDPS (121916147); geranylgeranyl diphosphate synthase, type III: GGPS1 (121923111).
Step 2: Geranyl diphosphate + Isopentenyl diphosphate <=> trans,trans-Farnesyl diphosphate. Geranyl diphosphate + Isopentenyl diphosphate <=> Diphosphate + trans,trans-Farnesyl diphosphate (R02003, EC 2.5.1.10). Catalysed by farnesyl diphosphate synthase: FDPS; geranylgeranyl diphosphate synthase, type III: GGPS1.
Step 3: trans,trans-Farnesyl diphosphate + Isopentenyl diphosphate <=> Geranylgeranyl diphosphate. trans,trans-Farnesyl diphosphate + Isopentenyl diphosphate <=> Diphosphate + Geranylgeranyl diphosphate (R02061, EC 2.5.1.29). Catalysed by geranylgeranyl diphosphate synthase, type III: GGPS1.

Reaction sequence 4 (genes listed for only part of it)
Step 1: trans,trans-Farnesyl diphosphate <=> Presqualene diphosphate. 2 trans,trans-Farnesyl diphosphate <=> Diphosphate + Presqualene diphosphate (R00702, EC 2.5.1.21). Catalysed by farnesyl-diphosphate farnesyltransferase: 121916997, 121937029.
Step 2: Presqualene diphosphate <=> Squalene. Presqualene diphosphate + NADPH + H+ <=> Diphosphate + Squalene + NADP+ (R02872, EC 2.5.1.21). Catalysed by farnesyl-diphosphate farnesyltransferase: 121916997, 121937029.
Step 3: Squalene <=> (S)-2,3-Epoxysqualene. Squalene + Oxygen + [Reduced NADPH---hemoprotein reductase] <=> (S)-2,3-Epoxysqualene + [Oxidized NADPH---hemoprotein reductase] + H2O (R02874, EC 1.14.14.17). Catalysed by squalene monooxygenase: SQLE (121929845).
Step 4: (S)-2,3-Epoxysqualene <=> Lanosterol (R03199, EC 5.4.99.7). Catalysed by lanosterol synthase: LSS (121919889), 121928990.
Step 5: Lanosterol <=> 4,4-Dimethyl-5alpha-cholesta-8,14,24-trien-3beta-ol. Lanosterol + 3 [Reduced NADPH---hemoprotein reductase] + 3 Oxygen <=> 4,4-Dimethyl-5alpha-cholesta-8,14,24-trien-3beta-ol + Formate + 3 [Oxidized NADPH---hemoprotein reductase] + 4 H2O (R05640, EC 1.14.14.154). Catalysed by sterol 14alpha-demethylase: 121935508.
Step 6: 4,4-Dimethyl-5alpha-cholesta-8,14,24-trien-3beta-ol <=> 14-Demethyllanosterol. 14-Demethyllanosterol + NADP+ <=> 4,4-Dimethyl-5alpha-cholesta-8,14,24-trien-3beta-ol + NADPH + H+ (R05639, EC 1.3.1.70). Catalysed by Delta14-sterol reductase: TM7SF2 (121915388); Delta14-sterol reductase (lamin-B receptor): LBR (121934749).
Step 7: 14-Demethyllanosterol <=> 4alpha-Methylzymosterol-4-carboxylate. 14-Demethyllanosterol + 6 Ferrocytochrome b5 + 3 Oxygen + 6 H+ <=> 4alpha-Methylzymosterol-4-carboxylate + 6 Ferricytochrome b5 + 4 H2O (R07509, EC 1.14.18.9). Catalysed by methylsterol monooxygenase: MSMO1 (121930499).
Step 8: 4alpha-Methylzymosterol-4-carboxylate <=> 3-Keto-4-methylzymosterol. 4alpha-Methylzymosterol-4-carboxylate + NADP+ <=> 3-Keto-4-methylzymosterol + NADPH + H+ + CO2 (R07494, EC 1.1.1.170). Catalysed by sterol-4alpha-carboxylate 3-dehydrogenase (decarboxylating): NSDHL (121937401).
Step 9: 3-Keto-4-methylzymosterol <=> 4alpha-Methylzymosterol. 3-Keto-4-methylzymosterol + NADPH + H+ <=> 4alpha-Methylzymosterol + NADP+ (R07495, EC 1.1.1.270). Catalysed by 17beta-estradiol 17-dehydrogenase / 3beta-hydroxysteroid 3-dehydrogenase: HSD17B7 (121929890).
Step 10: 4alpha-Methylzymosterol <=> 4alpha-Carboxy-5alpha-cholesta-8,24-dien-3beta-ol. 4alpha-Methylzymosterol + 6 Ferrocytochrome b5 + 3 Oxygen + 6 H+ <=> 4alpha-Carboxy-5alpha-cholesta-8,24-dien-3beta-ol + 6 Ferricytochrome b5 + 4 H2O (R12403, EC 1.14.18.9). Catalysed by methylsterol monooxygenase: MSMO1.
Step 11: 4alpha-Carboxy-5alpha-cholesta-8,24-dien-3beta-ol <=> Zymosterone. 4alpha-Carboxy-5alpha-cholesta-8,24-dien-3beta-ol + NADP+ <=> Zymosterone + NADPH + H+ + CO2 (R12404, EC 1.1.1.170). Catalysed by sterol-4alpha-carboxylate 3-dehydrogenase (decarboxylating): NSDHL.
Step 12: Zymosterone <=> Zymosterol. Zymosterone + NADPH + H+ <=> Zymosterol + NADP+ (R12405, EC 1.1.1.270). Catalysed by 17beta-estradiol 17-dehydrogenase / 3beta-hydroxysteroid 3-dehydrogenase: HSD17B7.
Step 13: Zymosterol <=> Fecosterol. Reaction R04427. No gene is listed for this step.
Step 14: Fecosterol => Episterol. Reaction R07497. No gene is listed for this step.
Step 15: Episterol <=> 5-Dehydroepisterol. Episterol + 2 Ferrocytochrome b5 + Oxygen + 2 H+ <=> 5-Dehydroepisterol + 2 Ferricytochrome b5 + 2 H2O (R07491, EC 1.14.19.20). Catalysed by Delta7-sterol 5-desaturase: SC5D (121934927).
Step 16: 5-Dehydroepisterol <=> Ergosta-5,7,22,24(28)-tetraen-3beta-ol. Reaction R07506. No gene is listed for this step.
Step 17: Ergosta-5,7,22,24(28)-tetraen-3beta-ol <=> Ergosterol. Reaction R05641. No gene is listed for this step.
Step 18: Ergosterol => Vitamin D2. Ergosterol + hn <=> Vitamin D2 (R03677). Non-enzymatic.

Reaction sequence 5 (genes listed for only part of it)
Step 1: D-Ribulose 1,5-bisphosphate <=> 2-Phosphoglycolate + 3-Phospho-D-glycerate. Reaction R03140. No gene is listed for this step.
Step 2: 2-Phosphoglycolate <=> Glycolate. Reaction R01334. No gene is listed for this step.
Step 3: Glycolate + Oxygen <=> Glyoxylate + Hydrogen peroxide (R00475, EC 1.1.3.15). Catalysed by (S)-2-hydroxy-acid oxidase: HAO1 (121920978), HAO2 (121923725).
Step 4: Hydrogen peroxide <=> Oxygen. 2 Hydrogen peroxide <=> Oxygen + 2 H2O (R00009, EC 1.11.1.6). Catalysed by catalase: CAT (121923489).
Step 5: From the product of step 3: Glyoxylate + L-Glutamate <=> 2-Oxoglutarate + Glycine. Glycine + 2-Oxoglutarate <=> Glyoxylate + L-Glutamate (R00372, EC 2.6.1.44). Catalysed by alanine-glyoxylate transaminase / (R)-3-amino-2-methylpropionate-pyruvate transaminase: AGXT2 (121921476); alanine-glyoxylate transaminase / serine-glyoxylate transaminase / serine-pyruvate transaminase: AGXT (121925014).
  Alternative to step 5: Glyoxylate => Glycine. L-Alanine + Glyoxylate <=> Pyruvate + Glycine (R00369, EC 2.6.1.44). Catalysed by alanine-glyoxylate transaminase / (R)-3-amino-2-methylpropionate-pyruvate transaminase: AGXT2; alanine-glyoxylate transaminase / serine-glyoxylate transaminase / serine-pyruvate transaminase: AGXT.
Step 6: Glycine <=> L-Serine. 5,10-Methylenetetrahydrofolate + Glycine + H2O <=> Tetrahydrofolate + L-Serine (R00945, EC 2.1.2.1). Catalysed by glycine hydroxymethyltransferase: SHMT1 (121914185), SHMT2 (121921733).
Step 7: L-Serine + Glyoxylate <=> Hydroxypyruvate + Glycine (R00588, EC 2.6.1.45). Catalysed by alanine-glyoxylate transaminase / serine-glyoxylate transaminase / serine-pyruvate transaminase: AGXT.
Step 8: Hydroxypyruvate <=> D-Glycerate. D-Glycerate + NAD+ <=> Hydroxypyruvate + NADH + H+ (R01388, EC 1.1.1.81). Catalysed by glyoxylate/hydroxypyruvate reductase: GRHPR (121922833). Alternatively: D-Glycerate + NADP+ <=> Hydroxypyruvate + NADPH + H+ (R01392, EC 1.1.1.79, 1.1.1.81). Catalysed by glyoxylate/hydroxypyruvate reductase: GRHPR.
Step 9: D-Glycerate <=> 3-Phospho-D-glycerate. Reaction R01514. No gene is listed for this step.
Step 10: From the product of step 7: Glycine <=> Ammonia. Glycine + Tetrahydrofolate + NAD+ <=> 5,10-Methylenetetrahydrofolate + Ammonia + CO2 + NADH + H+ (R01221, EC 1.4.1.27). Catalysed by glycine cleavage system P protein (glycine dehydrogenase): GLDC (121920619); dihydrolipoyl dehydrogenase: DLD (121931649); glycine cleavage system T protein (aminomethyltransferase): AMT (121921151); glycine cleavage system H protein: GCSH (121914602).

Reaction sequence 6 (genes listed for only part of it)
Step 1: Ammonia <=> L-Glutamine. ATP + L-Glutamate + Ammonia <=> ADP + Orthophosphate + L-Glutamine (R00253, EC 6.3.1.2). Catalysed by glutamine synthetase: GLUL (121927739), 121936456.
Step 2: L-Glutamine <=> Carbamoyl phosphate. 2 ATP + L-Glutamine + HCO3- + H2O <=> 2 ADP + Orthophosphate + L-Glutamate + Carbamoyl phosphate (R00575, EC 6.3.5.5). Catalysed by carbamoyl-phosphate synthase / aspartate carbamoyltransferase / dihydroorotase: CAD (121931149).
Step 3: Carbamoyl phosphate <=> L-Citrulline. Carbamoyl phosphate + L-Ornithine <=> Orthophosphate + L-Citrulline (R01398, EC 2.1.3.3). Catalysed by ornithine carbamoyltransferase: OTC (121927211).
Step 4: L-Citrulline <=> N-(L-Arginino)succinate. ATP + L-Citrulline + L-Aspartate <=> AMP + Diphosphate + N-(L-Arginino)succinate (R01954, EC 6.3.4.5). Catalysed by argininosuccinate synthase: ASS1 (121936312).
Step 5: N-(L-Arginino)succinate <=> L-Arginine. N-(L-Arginino)succinate <=> Fumarate + L-Arginine (R01086, EC 4.3.2.1). Catalysed by argininosuccinate lyase: ASL (121916812).
Step 6: L-Arginine <=> CO2 + Ammonia. Reaction R13308. No gene is listed for this step.

Reaction sequence 7 (genes listed for only part of it)
Step 1: Acetyl-CoA + Oxaloacetate <=> Citrate. Citrate + CoA <=> Acetyl-CoA + H2O + Oxaloacetate (R00351, EC 2.3.3.1). Catalysed by citrate synthase: CS (121922364).
Step 2: Citrate <=> cis-Aconitate. Citrate <=> cis-Aconitate + H2O (R01325, EC 4.2.1.3). Catalysed by aconitate hydratase: ACO1 (121923816), ACO2 (121931325).
Step 3: cis-Aconitate <=> Isocitrate. Isocitrate <=> cis-Aconitate + H2O (R01900, EC 4.2.1.3). Catalysed by aconitate hydratase: ACO1, ACO2.
Step 4: Isocitrate <=> Glyoxylate. Reaction R00479. No gene is listed for this step.
Step 5: Acetyl-CoA + Glyoxylate => (S)-Malate. Reaction R00472 or R00473 then R10612. No gene is listed for this step.
Step 6: (S)-Malate <=> Oxaloacetate. (S)-Malate + NAD+ <=> Oxaloacetate + NADH + H+ (R00342, EC 1.1.1.37). Catalysed by malate dehydrogenase: MDH1 (121924114); malate dehydrogenase: MDH2 (121916832).

Further reactions
  Obtusifoliol <=> 4alpha-Methyl-5alpha-ergosta-8,14,24(28)-trien-3beta-ol. Obtusifoliol + 3 [Reduced NADPH---hemoprotein reductase] + 3 Oxygen <=> 4alpha-Methyl-5alpha-ergosta-8,14,24(28)-trien-3beta-ol + Formate + 3 [Oxidized NADPH---hemoprotein reductase] + 4 H2O (R05731, EC 1.14.14.154). Catalysed by sterol 14alpha-demethylase: 121935508.
  4alpha-Methyl-5alpha-ergosta-8,14,24(28)-trien-3beta-ol <=> 4alpha-Methylfecosterol. 4alpha-Methyl-5alpha-ergosta-8,14,24(28)-trien-3beta-ol + NADPH + H+ <=> 4alpha-Methylfecosterol + NADP+ (R07483, EC 1.3.1.70). Catalysed by Delta14-sterol reductase: TM7SF2.
  4alpha-Methylfecosterol <=> 24-Methylenelophenol (R07484, EC 5.3.3.5). Catalysed by cholestenol Delta-isomerase: EBP (121924117).
  Delta7-Avenasterol <=> 5-Dehydroavenasterol. Delta7-Avenasterol + 2 Ferrocytochrome b5 + Oxygen + 2 H+ <=> 5-Dehydroavenasterol + 2 Ferricytochrome b5 + 2 H2O (R07486, EC 1.14.19.20). Catalysed by Delta7-sterol 5-desaturase: SC5D.
  5-Dehydroavenasterol <=> Isofucosterol (R07487, EC 1.3.1.21). Catalysed by 7-dehydrocholesterol reductase: DHCR7 (121918254).
  Isofucosterol <=> beta-Sitosterol. Isofucosterol + NADPH + H+ <=> beta-Sitosterol + NADP+ (R07488, EC 1.3.1.-). Catalysed by Delta24-sterol reductase: DHCR24 (121929555).
  5-Dehydroepisterol <=> 24-Methylenecholesterol (R07492, EC 1.3.1.21). Catalysed by 7-dehydrocholesterol reductase: DHCR7.
  24-Methylenecholesterol <=> Campesterol. 24-Methylenecholesterol + NADPH + H+ <=> Campesterol + NADP+ (R07493, EC 1.3.1.-). Catalysed by Delta24-sterol reductase: DHCR24.
  OPC8-CoA <=> trans-2-Enoyl-OPC8-CoA. OPC8-CoA + FAD <=> trans-2-Enoyl-OPC8-CoA + FADH2 (R07888, EC 1.3.3.6). Catalysed by acyl-CoA oxidase: ACOX1 (121921210), ACOX3 (121931028).
  3-Oxo-OPC8-CoA <=> OPC6-CoA. OPC6-CoA + Acetyl-CoA <=> CoA + 3-Oxo-OPC8-CoA (R07891, EC 2.3.1.16). Catalysed by acetyl-CoA acyltransferase 1: ACAA1.
  OPC6-CoA <=> trans-2-Enoyl-OPC6-CoA. OPC6-CoA + FAD <=> trans-2-Enoyl-OPC6-CoA + FADH2 (R07892, EC 1.3.3.6). Catalysed by acyl-CoA oxidase: ACOX1, ACOX3.
  3-Oxo-OPC6-CoA <=> OPC4-CoA. OPC4-CoA + Acetyl-CoA <=> CoA + 3-Oxo-OPC6-CoA (R07895, EC 2.3.1.16). Catalysed by acetyl-CoA acyltransferase 1: ACAA1.
  OPC4-CoA <=> trans-2-Enoyl-OPC4-CoA. OPC4-CoA + FAD <=> trans-2-Enoyl-OPC4-CoA + FADH2 (R07896, EC 1.3.3.6). Catalysed by acyl-CoA oxidase: ACOX1, ACOX3.
  3-Oxo-OPC4-CoA <=> (+)-7-Isojasmonic acid CoA. (+)-7-Isojasmonic acid CoA + Acetyl-CoA <=> CoA + 3-Oxo-OPC4-CoA (R07899, EC 2.3.1.16). Catalysed by acetyl-CoA acyltransferase 1: ACAA1.
  Isopentenyl phosphate <=> Isopentenyl diphosphate. ATP + Isopentenyl phosphate <=> ADP + Isopentenyl diphosphate (R10093, EC 2.7.4.26). Catalysed by isopentenyl phosphate kinase: 121928951.
  3-Methyl-2-oxobutanoic acid <=> L-Valine. L-Valine + 2-Oxoglutarate <=> 3-Methyl-2-oxobutanoic acid + L-Glutamate (R01214, EC 2.6.1.42). Catalysed by branched-chain amino acid aminotransferase: BCAT1 (121931464), BCAT2 (121934226).
  (S)-3-Methyl-2-oxopentanoic acid <=> L-Isoleucine. L-Isoleucine + 2-Oxoglutarate <=> (S)-3-Methyl-2-oxopentanoic acid + L-Glutamate (R02199, EC 2.6.1.42). Catalysed by branched-chain amino acid aminotransferase: BCAT1, BCAT2.
  L-Glutamate <=> L-Glutamyl-tRNA(Glu). tRNA(Glu) + L-Glutamate + ATP <=> L-Glutamyl-tRNA(Glu) + Diphosphate + AMP (R05578, EC 6.1.1.17). Catalysed by glutamyl-tRNA synthetase: EARS2 (121914911); bifunctional glutamyl/prolyl-tRNA synthetase: EPRS1 (121934229).
  alpha-D-Sedoheptulopyranose 7-phosphate <=> 2-epi-5-epi-Valiolone. alpha-D-Sedoheptulopyranose 7-phosphate <=> 2-epi-5-epi-Valiolone + Orthophosphate (R10937, EC 4.2.3.152). Catalysed by 2-epi-5-epi-valiolone synthase: 121921533.
  Riboflavin <=> FMN. ATP + Riboflavin <=> ADP + FMN (R00549, EC 2.7.1.26). Catalysed by riboflavin kinase: RFK (121924072).
  FMN <=> FAD. ATP + FMN <=> Diphosphate + FAD (R00161, EC 2.7.7.2). Catalysed by FAD synthetase: 121916185, FLAD1 (121916186).
  4-Hydroxybenzoate + all-trans-Polyprenyl diphosphate <=> 4-Hydroxy-3-polyprenylbenzoate. all-trans-Polyprenyl diphosphate + 4-Hydroxybenzoate <=> 4-Hydroxy-3-polyprenylbenzoate + Diphosphate (R05000, EC 2.5.1.39). Catalysed by 4-hydroxybenzoate polyprenyltransferase: COQ2 (121932176).
  2-Methoxy-6-all-trans-polyprenyl-1,4-benzoquinol <=> 5-Methoxy-2-methyl-3-(all-trans-polyprenyl)benzene-1,4-diol. S-Adenosyl-L-methionine + 2-Methoxy-6-all-trans-polyprenyl-1,4-benzoquinol <=> S-Adenosyl-L-homocysteine + 5-Methoxy-2-methyl-3-(all-trans-polyprenyl)benzene-1,4-diol (R09737, EC 2.1.1.201). Catalysed by 2-methoxy-6-polyprenyl-1,4-benzoquinol methylase: COQ5 (121916659).
  5-Methoxy-2-methyl-3-(all-trans-polyprenyl)benzene-1,4-diol <=> 3-Demethylubiquinol. 5-Methoxy-2-methyl-3-(all-trans-polyprenyl)benzene-1,4-diol + Reduced acceptor + Oxygen <=> 3-Demethylubiquinol + Acceptor + H2O (R12067, EC 1.14.99.60). Catalysed by 3-demethoxyubiquinol 3-hydroxylase: COQ7 (121937452).
  D-Fructose 6-phosphate <=> D-Mannose 6-phosphate. D-Mannose 6-phosphate <=> D-Fructose 6-phosphate (R00772, EC 5.3.1.8). Catalysed by mannose-6-phosphate isomerase: MPI (121932439).
  D-Mannose 6-phosphate <=> D-Mannose 1-phosphate (R01818, EC 5.4.2.8). Catalysed by phosphomannomutase: PMM2 (121914683), PMM1 (121931059).
  D-Mannose 1-phosphate <=> GDP-mannose. GTP + D-Mannose 1-phosphate <=> Diphosphate + GDP-mannose (R00885, EC 2.7.7.13). Catalysed by mannose-1-phosphate guanylyltransferase: GMPPA (121917038), GMPPB (121922594).
  L-Galactose <=> L-Galactono-1,4-lactone. L-Galactose + NAD+ <=> L-Galactono-1,4-lactone + NADH + H+ (R07675, EC 1.1.1.122). Catalysed by D-threo-aldose 1-dehydrogenase: HSD17B14 (121934227).
  L-Methionine <=> S-Adenosyl-L-methionine. Orthophosphate + Diphosphate + S-Adenosyl-L-methionine <=> ATP + L-Methionine + H2O (R00177, EC 2.5.1.6). Catalysed by S-adenosylmethionine synthetase: 121920557, MAT2B (121923221), MAT1A (121925715), MAT2A (121934372).
  L-Tryptophan <=> Tryptamine. L-Tryptophan <=> Tryptamine + CO2 (R00685, EC 4.1.1.105, 4.1.1.28). Catalysed by aromatic-L-amino-acid/L-tryptophan decarboxylase: DDC (121934280).
  Amylose <=> Starch (R02110, EC 2.4.1.18). Catalysed by 1,4-alpha-glucan branching enzyme: GBE1 (121927319).
  L-Aspartate <=> beta-Alanine. L-Aspartate <=> beta-Alanine + CO2 (R00489, EC 4.1.1.11, 4.1.1.15). Catalysed by glutamate decarboxylase: 121929526, GAD2 (121934753), GAD1 (121937271); sulfinoalanine decarboxylase / aspartate 1-decarboxylase: CSAD (121923864), GADL1 (121934754).
  dTDP-glucose <=> dTDP-4-oxo-6-deoxy-D-glucose. dTDP-glucose <=> dTDP-4-oxo-6-deoxy-D-glucose + H2O (R06513, EC 4.2.1.46). Catalysed by dTDP-glucose 4,6-dehydratase: TGDS (121924684).
  Phenylpyruvate <=> L-Phenylalanine. L-Phenylalanine + 2-Oxoglutarate <=> Phenylpyruvate + L-Glutamate (R00694, EC 2.6.1.1, 2.6.1.5). Catalysed by tyrosine aminotransferase: TAT (121914760); aspartate aminotransferase, cytoplasmic: GOT1 (121926583), GOT1L1 (121934742); aspartate aminotransferase, mitochondrial: GOT2 (121914942).
  24-Methylenecholesterol <=> 24-epi-Campesterol. 24-Methylenecholesterol + NADPH + H+ <=> 24-epi-Campesterol + NADP+ (R11096, EC 1.3.1.-). Catalysed by Delta24-sterol reductase: DHCR24.
  trans,trans-Farnesyl diphosphate <=> ditrans,polycis-Polyprenyl diphosphate. trans,trans-Farnesyl diphosphate + n Isopentenyl diphosphate <=> ditrans,polycis-Polyprenyl diphosphate + n Diphosphate (R05556, EC 2.5.1.87). Catalysed by ditrans,polycis-polyprenyl diphosphate synthase: DHDDS (121916196); dehydrodolichyl diphosphate syntase complex subunit NUS1: NUS1 (121937530).
  trans,trans-Farnesyl diphosphate <=> all-trans-Decaprenyl diphosphate. trans,trans-Farnesyl diphosphate + 7 Isopentenyl diphosphate <=> all-trans-Decaprenyl diphosphate + 7 Diphosphate (R09249, EC 2.5.1.91). Catalysed by decaprenyl-diphosphate synthase subunit 1: PDSS1 (121933289); decaprenyl-diphosphate synthase subunit 2: PDSS2 (121917240).
  trans,trans-Farnesyl diphosphate <=> S-Farnesyl protein. trans,trans-Farnesyl diphosphate + Protein-cysteine <=> S-Farnesyl protein + Diphosphate (R09844, EC 2.5.1.58). Catalysed by protein farnesyltransferase subunit beta: 121919833; protein farnesyltransferase/geranylgeranyltransferase type-1 subunit alpha: FNTA (121923240).
  S-Farnesyl protein <=> Protein C-terminal S-farnesyl-L-cysteine. S-Farnesyl protein + H2O <=> Protein C-terminal S-farnesyl-L-cysteine + Peptide (R09845, EC 3.4.24.84). Catalysed by STE24 endopeptidase: ZMPSTE24 (121915790); intramembrane prenyl-peptidase: RCE1 (121915371).
  Protein C-terminal S-farnesyl-L-cysteine <=> Protein C-terminal S-farnesyl-L-cysteine methyl ester. S-Adenosyl-L-methionine + Protein C-terminal S-farnesyl-L-cysteine <=> S-Adenosyl-L-homocysteine + Protein C-terminal S-farnesyl-L-cysteine methyl ester (R04496, EC 2.1.1.100). Catalysed by protein-S-isoprenylcysteine O-methyltransferase: ICMT (121937010).
  Farnesylcysteine <=> 2-trans,6-trans-Farnesal. Farnesylcysteine + Oxygen + H2O <=> 2-trans,6-trans-Farnesal + L-Cysteine + Hydrogen peroxide (R09562, EC 1.8.3.5, 1.8.3.6). Catalysed by prenylcysteine oxidase / farnesylcysteine lyase: PCYOX1 (121932951).
  Lanosterol <=> 4,4-Dimethyl-5alpha-cholesta-8,14,24-trien-3beta-ol. Lanosterol + 6 Reduced ferredoxin + 6 H+ + 3 Oxygen <=> 4,4-Dimethyl-5alpha-cholesta-8,14,24-trien-3beta-ol + Formate + 6 Oxidized ferredoxin + 4 H2O (R12323, EC 1.14.15.36). Catalysed by sterol 14alpha-demethylase: 121935508.
  Zymosterol <=> 5alpha-Cholest-8-en-3beta-ol. Zymosterol + NADPH + H+ <=> 5alpha-Cholest-8-en-3beta-ol + NADP+ (R07498, EC 1.3.1.72). Catalysed by Delta24-sterol reductase: DHCR24.
  Acyl-carrier protein + Malonyl-CoA <=> Malonyl-[acyl-carrier protein]. Malonyl-CoA + Acyl-carrier protein <=> CoA + Malonyl-[acyl-carrier protein] (R01626, EC 2.3.1.39). Catalysed by [acyl-carrier-protein] S-malonyltransferase: MCAT (121930581).
  Acetyl-CoA + Oxaloacetate <=> Citrate. ATP + Citrate + CoA <=> ADP + Orthophosphate + Acetyl-CoA + Oxaloacetate (R00352, EC 2.3.3.8). Catalysed by ATP citrate (pro-S)-lyase: ACLY (121934891).
  Acetyl-CoA <=> Malonyl-CoA. ATP + Acetyl-CoA + HCO3- <=> ADP + Orthophosphate + Malonyl-CoA (R00742, EC 6.4.1.2). Catalysed by acetyl-CoA carboxylase / biotin carboxylase 2: ACACB (121916415); acetyl-CoA carboxylase / biotin carboxylase 1: ACACA (121916866).
  Acetaldehyde <=> Acetate. Acetaldehyde + NAD+ + H2O <=> Acetate + NADH + H+ (R00710, EC 1.2.1.3). Catalysed by aldehyde dehydrogenase (NAD+): ALDH2 (121916562), ALDH3A2 (121916849), ALDH16A1 (121932448); aldehyde dehydrogenase family 9 member A1: 121929230; aldehyde dehydrogenase family 7 member A1: ALDH7A1 (121920642).
  Acetate <=> Acetyl-CoA. ATP + Acetate + CoA <=> AMP + Diphosphate + Acetyl-CoA (R00235, EC 6.2.1.1). Catalysed by acetyl-CoA synthetase: ACSS1 (121919110), ACSS2 (121929836), 121935689.
  Propanoyl-CoA + Acetyl-CoA <=> 2-Methylacetoacetyl-CoA. Propanoyl-CoA + Acetyl-CoA <=> CoA + 2-Methylacetoacetyl-CoA (R00927, EC 2.3.1.16). Catalysed by acetyl-CoA acyltransferase 2: ACAA2; acetyl-CoA acyltransferase: HADHB; acetyl-CoA acyltransferase 1: ACAA1.
  cis-beta-D-Glucosyl-2-hydroxycinnamate <=> cis-2-Hydroxycinnamate. cis-beta-D-Glucosyl-2-hydroxycinnamate + H2O <=> cis-2-Hydroxycinnamate + D-Glucose (R04998, EC 3.2.1.21). Catalysed by beta-glucosidase: 121915466; beta-glucosidase: LCTL (121931111).
  Acetaldehyde <=> Acetate. Acetaldehyde + NADP+ + H2O <=> Acetate + NADPH + H+ (R00711, EC 1.2.1.5). Catalysed by aldehyde dehydrogenase (NAD(P)+): 121926112, 121936099.
  Very-long-chain acyl-CoA + Malonyl-CoA <=> Very-long-chain 3-oxoacyl-CoA. Very-long-chain acyl-CoA + Malonyl-CoA <=> Very-long-chain 3-oxoacyl-CoA + CO2 + CoA (R10825, EC 2.3.1.199). Catalysed by elongation of very long chain fatty acids protein 6: ELOVL6 (121931954); elongation of very long chain fatty acids protein 2: ELOVL2 (121928533); elongation of very long chain fatty acids protein 5: ELOVL5 (121935680); elongation of very long chain fatty acids protein 1: ELOVL1 (121928445); elongation of very long chain fatty acids protein 4: 121917500; elongation of very long chain fatty acids protein 7: ELOVL7 (121922599).
  Malonyl-CoA <=> Dodecanoyl-[acyl-carrier protein]. Malonyl-CoA + Acetyl-CoA <=> Dodecanoyl-[acyl-carrier protein] (R11671). Catalysed by [acyl-carrier-protein] S-malonyltransferase: MCAT.

Name of this pathway: Biosynthesis of secondary metabolites - Sceloporus undulatus (fence lizard)
KEGG pathway sund01110
Class: Pathway map
